One subsystem of AGORA2 Turicibacter sp H121, a genome-scale metabolic model of Turicibacter sp H121, version 2.01: 4 reactions and 5 genes.

1. a-galactosidase (stachyose), EC 3.2.1.22
   H2O + Stachyose <-> D-Galactose + Raffinose  (cytosol)
   Genes: AT726_RS08130 or AT726_RS09000
   MetaNetX MNXR35877

2. Raffinose galactohydrolase, EC 3.2.1.22
   H2O + Raffinose -> D-Galactose + Sucrose  (cytosol)
   Genes: AT726_RS08130 or AT726_RS09000
   MetaNetX MNXR32322

3. raffinose hydrolyzing enzyme, EC 3.2.1.26
   H2O + Raffinose -> D-Fructose + Melibiose  (cytosol)
   Genes: AT726_RS09470 or AT726_RS11470 or AT726_RS02020
   MetaNetX MNXR84097

4. a-galactosidase (melibiose), EC 3.2.1.22
   H2O + Melibiose -> D-Galactose + D-glucose  (cytosol)
   Genes: AT726_RS09000 or AT726_RS08130
   MetaNetX MNXR93706

Subsystem: Plant polysaccharide degradation